Vitamin B2 metabolism in Mycoplasma pneumoniae PI 1428
Subsystem of AGORA2 Mycoplasma pneumoniae PI 1428, a genome-scale metabolic model of Mycoplasma pneumoniae PI 1428, version 2.01. It holds 3 reactions and 2 genes.
Reactions are grouped by the subsystem they have in other AGORA2 strains.

1. GTP diphosphokinase (GTPDPK), EC 2.7.6.5
   ATP + GTP → AMP + Guanosine 3-diphosphate 5-triphosphate + H+  (cytoplasm)
   Genes: C897_RS02260

2. Riboflavin Kinase (RBFK), EC 2.7.1.26
   ATP + Riboflavin → ADP + FMN + H+  (cytoplasm)
   Genes: 1236904.3.349_19_17.peg

3. FMN Adenylyltransferase (FMNAT), EC 2.7.7.2
   ATP + FMN + H+ → FAD + Diphosphate  (cytoplasm)
   Genes: 1236904.3.349_19_17.peg